A KEGG organism pathway
Organism: Balaenoptera musculus (blue whale) (Eukaryotes > Animals > Mammals > Artiodactyla) (part 6 of 15)
Projected from a reference pathway through KEGG orthologs, so not all of it need apply to this organism.

Reaction sequence 74:
3. From the product of step 1: Choloyl-CoA <=> Glycocholate. Choloyl-CoA + Glycine <=> CoA + Glycocholate (R03718, EC 2.3.1.65). Catalysed by bile acid-CoA:amino acid N-acyltransferase: 118896620, BAAT.

Reaction sequence 75:
1. L-Glutamate <=> L-Glutamyl 5-phosphate. ATP + L-Glutamate <=> ADP + L-Glutamyl 5-phosphate (R00239, EC 2.7.2.11). Catalysed by delta-1-pyrroline-5-carboxylate synthetase: ALDH18A1 (118882847).
2. L-Glutamyl 5-phosphate <=> L-Glutamate 5-semialdehyde. L-Glutamate 5-semialdehyde + Orthophosphate + NADP+ <=> L-Glutamyl 5-phosphate + NADPH + H+ (R03313, EC 1.2.1.41). Catalysed by delta-1-pyrroline-5-carboxylate synthetase: ALDH18A1.
3. L-Glutamate 5-semialdehyde <=> (S)-1-Pyrroline-5-carboxylate. L-Glutamate 5-semialdehyde <=> (S)-1-Pyrroline-5-carboxylate + H2O (R03314). Non-enzymatic.
4. (S)-1-Pyrroline-5-carboxylate <=> L-Proline. Reaction R01251 (PYCR3, PYCR2, PYCR1), as in step 3 of reaction sequence 65.

Reaction sequence 76:
1. Triacylglycerol <=> 1,2-Diacyl-sn-glycerol. Triacylglycerol + H2O <=> 1,2-Diacyl-sn-glycerol + Fatty acid (R02250, EC 3.1.1.3). Catalysed by bile salt-stimulated lipase: CEL (118896781); patatin-like phospholipase domain-containing protein 3: PNPLA3 (118902174); pancreatic triacylglycerol lipase: 118882701; pancreatic lipase-related protein 1: 118882764; pancreatic lipase-related protein 2: 118882891; pancreatic lipase-related protein 3: PNLIPRP3 (118882893); gastric triacylglycerol lipase: LIPF (118882808); patatin-like phospholipase domain-containing protein 2: PNPLA2 (118900116); hepatic triacylglycerol lipase: LIPC (118890236); endothelial lipase: LIPG (118879895).
2. 1,2-Diacyl-sn-glycerol <=> 1-Acylglycerol. 1,2-Diacyl-sn-glycerol + H2O <=> 1-Acylglycerol + Fatty acid (R02687, EC 3.1.1.3). Catalysed by bile salt-stimulated lipase: CEL; patatin-like phospholipase domain-containing protein 3: PNPLA3; pancreatic triacylglycerol lipase: 118882701; pancreatic lipase-related protein 1: 118882764; pancreatic lipase-related protein 2: 118882891; pancreatic lipase-related protein 3: PNLIPRP3; gastric triacylglycerol lipase: LIPF; patatin-like phospholipase domain-containing protein 2: PNPLA2; hepatic triacylglycerol lipase: LIPC; endothelial lipase: LIPG.
3. 1-Acylglycerol <=> Glycerol. 1-Acylglycerol + H2O <=> Glycerol + Fatty acid (R01351, EC 3.1.1.23). Catalysed by acylglycerol lipase: MGLL (118903430); abhydrolase domain-containing protein 16A: ABHD16A (118904354).

Reaction sequence 77:
1. Propanoyl-CoA <=> (S)-Methylmalonyl-CoA. ATP + Propanoyl-CoA + HCO3- <=> ADP + Orthophosphate + (S)-Methylmalonyl-CoA (R01859, EC 6.4.1.3). Catalysed by propionyl-CoA carboxylase alpha subunit: PCCA (118883970); propionyl-CoA carboxylase beta subunit: PCCB (118894646).
2. (S)-Methylmalonyl-CoA <=> (R)-Methylmalonyl-CoA. (R)-Methylmalonyl-CoA <=> (S)-Methylmalonyl-CoA (R02765, EC 5.1.99.1). Catalysed by methylmalonyl-CoA/ethylmalonyl-CoA epimerase: MCEE (118890768).
3. (R)-Methylmalonyl-CoA <=> Succinyl-CoA (R00833, EC 5.4.99.2). Catalysed by methylmalonyl-CoA mutase: MMUT (118903617).

Reaction sequence 78:
1. Choline <=> Betaine aldehyde. Choline + Acceptor <=> Betaine aldehyde + Reduced acceptor (R01025, EC 1.1.99.1). Catalysed by choline dehydrogenase: CHDH (118903386).
2. Betaine aldehyde <=> Betaine. Betaine aldehyde + NAD+ + H2O <=> Betaine + NADH + 2 H+ (R02565, EC 1.2.1.8). Catalysed by aldehyde dehydrogenase family 7 member A1: 118892669, ALDH7A1. Alternatively: Betaine aldehyde + NADP+ + H2O <=> Betaine + NADPH + 2 H+ (R02566, EC 1.2.1.8). Catalysed by aldehyde dehydrogenase family 7 member A1: 118892669, ALDH7A1.

Reaction sequence 79:
1. Lactosylceramide <=> GM3. CMP-N-acetylneuraminate + Lactosylceramide <=> CMP + GM3 (R05937, EC 2.4.3.9). Catalysed by lactosylceramide alpha-2,3-sialyltransferase (sialyltransferase 9): ST3GAL5 (118906137).
2. GM3 <=> GD3. CMP-N-acetylneuraminate + GM3 <=> CMP + GD3 (R05940, EC 2.4.3.8). Catalysed by alpha-N-acetylneuraminate alpha-2,8-sialyltransferase (sialyltransferase 8A): ST8SIA1 (118902638).
3. GD3 <=> GT3. CMP-N-acetylneuraminate + GD3 <=> CMP + GT3 (R05947, EC 2.4.3.8). Catalysed by alpha-N-acetyl-neuraminate alpha-2,8-sialyltransferase (sialyltransferase 8E): ST8SIA5 (118880235); alpha-N-acetylneuraminate alpha-2,8-sialyltransferase (sialyltransferase 8A): ST8SIA1.

Reaction sequence 80:
1. Choline <=> Choline phosphate. ATP + Choline <=> ADP + Choline phosphate (R01021, EC 2.7.1.32). Catalysed by choline/ethanolamine kinase: CHKA (118898800), CHKB (118902113).
2. Choline phosphate <=> CDP-choline. CTP + Choline phosphate <=> Diphosphate + CDP-choline (R01890, EC 2.7.7.15). Catalysed by choline-phosphate cytidylyltransferase: PCYT1B (118889236), PCYT1A (118894409).
3. CDP-choline <=> Phosphatidylcholine. CDP-choline + 1,2-Diacyl-sn-glycerol <=> CMP + Phosphatidylcholine (R01321, EC 2.7.8.2). Catalysed by diacylglycerol cholinephosphotransferase: CHPT1 (118902081); choline/ethanolamine phosphotransferase: CEPT1 (118890226).

Reaction sequence 81:
1. Phosphatidylethanolamine <=> Phosphatidyl-N-methylethanolamine. S-Adenosyl-L-methionine + Phosphatidylethanolamine <=> S-Adenosyl-L-homocysteine + Phosphatidyl-N-methylethanolamine (R02056, EC 2.1.1.17). Catalysed by phosphatidylethanolamine/phosphatidyl-N-methylethanolamine N-methyltransferase: PEMT (118886296).
2. Phosphatidyl-N-methylethanolamine <=> Phosphatidyl-N-dimethylethanolamine. S-Adenosyl-L-methionine + Phosphatidyl-N-methylethanolamine <=> S-Adenosyl-L-homocysteine + Phosphatidyl-N-dimethylethanolamine (R03424, EC 2.1.1.71). Catalysed by phosphatidylethanolamine/phosphatidyl-N-methylethanolamine N-methyltransferase: PEMT.
3. Phosphatidyl-N-dimethylethanolamine <=> Phosphatidylcholine. S-Adenosyl-L-methionine + Phosphatidyl-N-dimethylethanolamine <=> S-Adenosyl-L-homocysteine + Phosphatidylcholine (R01320, EC 2.1.1.71). Catalysed by phosphatidylethanolamine/phosphatidyl-N-methylethanolamine N-methyltransferase: PEMT.

Reaction sequence 82:
1. Ethanolamine <=> Ethanolamine phosphate. ATP + Ethanolamine <=> ADP + Ethanolamine phosphate (R01468, EC 2.7.1.82). Catalysed by ethanolamine kinase: ETNK1 (118901662), ETNK2 (118906716); choline/ethanolamine kinase: CHKA, CHKB.
2. Ethanolamine phosphate <=> CDP-ethanolamine. CTP + Ethanolamine phosphate <=> Diphosphate + CDP-ethanolamine (R02038, EC 2.7.7.14). Catalysed by ethanolamine-phosphate cytidylyltransferase: PCYT2 (118887069).
3. CDP-ethanolamine <=> Phosphatidylethanolamine. CDP-ethanolamine + 1,2-Diacyl-sn-glycerol <=> CMP + Phosphatidylethanolamine (R02057, EC 2.7.8.1). Catalysed by ethanolaminephosphotransferase: 118895331, SELENOI (118905899); choline/ethanolamine phosphotransferase: CEPT1.

Reaction sequence 83 (genes listed for only part of it):
1. D-Glucose 1-phosphate <=> UDP-glucose. Reaction R00289 (118895777, UGP2), as in step 1 of reaction sequence 26.
2. UDP-glucose <=> Amylose. UDP-glucose + Amylose <=> UDP + Amylose (R00292, EC 2.4.1.11). Catalysed by glycogen synthase: GYS1 (118884924), GYS2 (118901850); glycogenin: GYG2 (118888410), GYG1 (118894549).
3. From the substrate of step 1: D-Glucose 1-phosphate <=> ADP-glucose. Reaction R00948. No gene is listed for this step.
4. ADP-glucose <=> Amylose. Reaction R02421. No gene is listed for this step.
5. Amylose <=> Starch (R02110, EC 2.4.1.18). Catalysed by 1,4-alpha-glucan branching enzyme: GBE1 (118894909).

Reaction sequence 84:
1. Octanoyl-[acp] <=> [Glycine cleavage system H]-N6-octanoyl-L-lysine. Octanoyl-[acp] + Glycine cleavage system H <=> [Glycine cleavage system H]-N6-octanoyl-L-lysine + Acyl-carrier protein (R12428, EC 2.3.1.181). Catalysed by lipoyl(octanoyl) transferase 2: LIPT2 (118899895).
2. [Glycine cleavage system H]-N6-octanoyl-L-lysine <=> Dihydrolipoylprotein. [Glycine cleavage system H]-N6-octanoyl-L-lysine + [Fe-S] cluster scaffold protein carrying a [4Fe-4S]2+ cluster + 2 S-Adenosyl-L-methionine + 2 Reduced [2Fe-2S] ferredoxin + 8 H+ <=> Dihydrolipoylprotein + [Fe-S] cluster scaffold protein + 2 Hydrogen sulfide + 4 Fe2+ + 2 L-Methionine + 2 5'-Deoxyadenosine + 2 Oxidized [2Fe-2S] ferredoxin (R12424, EC 2.8.1.8). Catalysed by lipoyl synthase: LIAS (118895409).
3. Dihydrolipoylprotein <=> Enzyme N6-(dihydrolipoyl)lysine. Dihydrolipoylprotein + Lipoyl-carrier protein E2 <=> Glycine cleavage system H + Enzyme N6-(dihydrolipoyl)lysine (R12432, EC 2.3.1.204). Catalysed by lipoyltransferase 1: LIPT1 (118906462).

Reaction sequence 85:
1. Betaine <=> N,N-Dimethylglycine. Betaine + L-Homocysteine <=> N,N-Dimethylglycine + L-Methionine (R02821, EC 2.1.1.5). Catalysed by betaine-homocysteine S-methyltransferase: BHMT (118892398).
2. N,N-Dimethylglycine <=> Sarcosine. N,N-Dimethylglycine + Tetrahydrofolate + Electron-transferring flavoprotein <=> Sarcosine + 5,10-Methylenetetrahydrofolate + Reduced electron-transferring flavoprotein (R01565, EC 1.5.8.4). Catalysed by dimethylglycine dehydrogenase: DMGDH (118892301).
3. Sarcosine <=> Glycine. Sarcosine + Tetrahydrofolate + Electron-transferring flavoprotein <=> Glycine + 5,10-Methylenetetrahydrofolate + Reduced electron-transferring flavoprotein (R00611, EC 1.5.8.3). Catalysed by sarcosine dehydrogenase: SARDH (118896710).

Reaction sequence 86:
1. D-Mannose <=> D-Mannose 6-phosphate. ATP + D-Mannose <=> ADP + D-Mannose 6-phosphate (R01326, EC 2.7.1.1). Catalysed by hexokinase: HK1, HKDC1, HK3, HK2.
2. D-Mannose 6-phosphate <=> D-Mannose 1-phosphate (R01818, EC 5.4.2.8). Catalysed by phosphomannomutase: PMM2 (118880888), PMM1 (118902122).
3. D-Mannose 1-phosphate <=> GDP-mannose. GTP + D-Mannose 1-phosphate <=> Diphosphate + GDP-mannose (R00885, EC 2.7.7.13). Catalysed by mannose-1-phosphate guanylyltransferase: GMPPA (118898399), GMPPB (118903752).

Reaction sequence 87 (genes listed for only part of it):
1. Putrescine <=> N-Acetylputrescine. Reaction R01156. No gene is listed for this step.
2. N-Acetylputrescine <=> N4-Acetylaminobutanal. N-Acetylputrescine + H2O + Oxygen <=> N4-Acetylaminobutanal + Ammonia + Hydrogen peroxide (R04025, EC 1.4.3.4). Catalysed by monoamine oxidase: MAOB (118888535), MAOA (118889164).
3. N4-Acetylaminobutanal <=> 4-Acetamidobutanoate. N4-Acetylaminobutanal + NAD+ + H2O <=> 4-Acetamidobutanoate + NADH + H+ (R05050, EC 1.2.1.3). Catalysed by aldehyde dehydrogenase (NAD+): ALDH2 (118880258), ALDH3A2 (118886085), ALDH1B1 (118896338); aldehyde dehydrogenase family 9 member A1: ALDH9A1 (118899147); aldehyde dehydrogenase family 7 member A1: 118892669, ALDH7A1.
4. 4-Acetamidobutanoate <=> 4-Aminobutanoate. Reaction R01987. No gene is listed for this step.

Reaction sequence 88:
1. N-Acylsphingosine <=> Glucosylceramide. UDP-glucose + N-Acylsphingosine <=> UDP + Glucosylceramide (R01497, EC 2.4.1.80). Catalysed by ceramide glucosyltransferase: UGCG (118897101).
2. Glucosylceramide <=> Lactosylceramide. Glucosylceramide + UDP-alpha-D-galactose <=> Lactosylceramide + UDP (R03354, EC 2.4.1.274). Catalysed by beta-1,4-galactosyltransferase 6: B4GALT6 (118880177); beta-1,4-galactosyltransferase 5: B4GALT5 (118881703).

Reaction sequence 89:
1. L-Glutamate <=> gamma-L-Glutamyl-L-cysteine. ATP + L-Glutamate + L-Cysteine <=> ADP + Orthophosphate + gamma-L-Glutamyl-L-cysteine (R00894, EC 6.3.2.2). Catalysed by glutamate---cysteine ligase catalytic subunit: GCLC (118903717); glutamate---cysteine ligase regulatory subunit: GCLM (118895978).
2. gamma-L-Glutamyl-L-cysteine <=> Glutathione. ATP + gamma-L-Glutamyl-L-cysteine + Glycine <=> ADP + Orthophosphate + Glutathione (R00497, EC 6.3.2.3). Catalysed by glutathione synthase: GSS (118881046).

Reaction sequence 90:
1. 7-Dehydrocholesterol <=> Vitamin D3. 7-Dehydrocholesterol + hn <=> Vitamin D3 (R03311). Non-enzymatic.
2. Vitamin D3 <=> Calcidiol. Calcidiol + [Oxidized NADPH---hemoprotein reductase] + H2O <=> Vitamin D3 + [Reduced NADPH---hemoprotein reductase] + Oxygen (R03611, EC 1.14.14.24). Catalysed by vitamin D 25-hydroxylase: 118900197.
3. Calcidiol <=> Calcitriol. Calcidiol + 2 Reduced adrenal ferredoxin + 2 H+ + Oxygen <=> Calcitriol + Oxidized adrenal ferredoxin + H2O (R03610, EC 1.14.15.18). Catalysed by calcidiol 1-monooxygenase (25-hydroxyvitamin D3 1alpha-hydroxylase): 118901854.

Reaction sequence 91:
1. Sphingosine <=> Sphingosine 1-phosphate. Sphingosine + ATP <=> Sphingosine 1-phosphate + ADP (R01926, EC 2.7.1.91). Catalysed by sphingosine kinase: SPHK2 (118884818), SPHK1 (118887196).
2. Sphingosine 1-phosphate <=> Ethanolamine phosphate. Sphingosine 1-phosphate <=> Ethanolamine phosphate + Hexadecenal (R06516, EC 4.1.2.27). Catalysed by sphinganine-1-phosphate aldolase: SGPL1 (118882359).

Reaction sequence 92:
1. Lactosylceramide <=> Globotriaosylceramide. UDP-D-galactose + Lactosylceramide <=> UDP + Globotriaosylceramide (R05960, EC 2.4.1.228). Catalysed by lactosylceramide 4-alpha-galactosyltransferase: 118901765, A4GALT (118901814).
2. Globotriaosylceramide <=> Globoside. UDP-N-acetyl-D-galactosamine + Globotriaosylceramide <=> UDP + Globoside (R05962, EC 2.4.1.79). Catalysed by galactosylgalactosylglucosylceramide beta-D-acetylgalactosaminyltransferase: B3GALNT1 (118894474).

Reaction sequence 93:
1. Lactosylceramide <=> Lc3Cer. UDP-N-acetyl-D-glucosamine + Lactosylceramide <=> UDP + Lc3Cer (R05971, EC 2.4.1.206). Catalysed by beta-1,3-N-acetylglucosaminyltransferase 5: B3GNT5 (118894318).
2. Lc3Cer <=> Lc4Cer. UDP-D-galactose + Lc3Cer <=> UDP + Lc4Cer (R06006, EC 2.4.1.86). Catalysed by beta-1,3-galactosyltransferase 5: B3GALT5 (118894836); beta-1,3-galactosyltransferase 1: B3GALT1 (118898549); beta-1,3-galactosyltransferase 2: B3GALT2 (118899112).

Reaction sequence 94:
1. Starch <=> D-Glucose 1-phosphate. Starch + Orthophosphate <=> Amylose + D-Glucose 1-phosphate (R02111, EC 2.4.1.1). Catalysed by glycogen phosphorylase: PYGB (118880638), PYGL (118891255), PYGM (118899466); glycogen debranching enzyme: AGL (118888497).
2. D-Glucose 1-phosphate <=> D-Glucose 6-phosphate (R08639, EC 5.4.2.2). Catalysed by phosphoglucomutase: PGM1 (118890158).

Reaction sequence 95:
1. GDP-mannose <=> GDP-4-dehydro-6-deoxy-D-mannose. GDP-mannose <=> GDP-4-dehydro-6-deoxy-D-mannose + H2O (R00888, EC 4.2.1.47). Catalysed by GDPmannose 4,6-dehydratase: GMDS (118904188).
2. GDP-4-dehydro-6-deoxy-D-mannose <=> GDP-L-fucose. GDP-L-fucose + NADP+ <=> GDP-4-dehydro-6-deoxy-D-mannose + NADPH + H+ (R05692, EC 1.1.1.271). Catalysed by GDP-L-fucose synthase: GFUS (118883830).

Reaction sequence 96:
1. L-Fucose <=> L-Fucose 1-phosphate. ATP + L-Fucose <=> ADP + L-Fucose 1-phosphate (R03161, EC 2.7.1.52). Catalysed by fucokinase: FCSK (118885288).
2. L-Fucose 1-phosphate <=> GDP-L-fucose. GTP + L-Fucose 1-phosphate <=> Diphosphate + GDP-L-fucose (R01951, EC 2.7.7.30). Catalysed by fucose-1-phosphate guanylyltransferase: FPGT (118900063).

Reaction sequence 97 (genes listed for only part of it):
1. Cholesterol <=> 7alpha-Hydroxycholesterol. Cholesterol + Oxygen + [Reduced NADPH---hemoprotein reductase] <=> 7alpha-Hydroxycholesterol + [Oxidized NADPH---hemoprotein reductase] + H2O (R01463, EC 1.14.14.23). Catalysed by cholesterol 7alpha-monooxygenase: 118883671.
2. 7alpha-Hydroxycholesterol <=> 7alpha-Hydroxycholest-4-en-3-one. 7alpha-Hydroxycholesterol + NAD+ <=> 7alpha-Hydroxycholest-4-en-3-one + NADH + H+ (R04263, EC 1.1.1.181). Catalysed by cholest-5-ene-3beta,7alpha-diol 3beta-dehydrogenase: HSD3B7 (118881454).
3. 7alpha-Hydroxycholest-4-en-3-one <=> 4-Cholesten-7alpha,12alpha-diol-3-one. 7alpha-Hydroxycholest-4-en-3-one + [Reduced NADPH---hemoprotein reductase] + Oxygen <=> 4-Cholesten-7alpha,12alpha-diol-3-one + [Oxidized NADPH---hemoprotein reductase] + H2O (R04826, EC 1.14.14.139). Catalysed by sterol 12-alpha-hydroxylase: 118904139.
4. 4-Cholesten-7alpha,12alpha-diol-3-one <=> 7alpha,12alpha-Dihydroxy-5beta-cholestan-3-one. 7alpha,12alpha-Dihydroxy-5beta-cholestan-3-one + NADP+ <=> 4-Cholesten-7alpha,12alpha-diol-3-one + NADPH + H+ (R04823, EC 1.3.1.3). Catalysed by 3-oxo-5-beta-steroid 4-dehydrogenase: AKR1D1 (118900399).
5. 7alpha,12alpha-Dihydroxy-5beta-cholestan-3-one <=> 3alpha,7alpha,12alpha-Trihydroxy-5beta-cholestane. Reaction R04824 or R04825. No gene is listed for this step.
6. 3alpha,7alpha,12alpha-Trihydroxy-5beta-cholestane <=> 3alpha,7alpha,12alpha,26-Tetrahydroxy-5beta-cholestane. 3alpha,7alpha,12alpha-Trihydroxy-5beta-cholestane + Oxygen + 2 H+ + 2 Reduced adrenal ferredoxin <=> 3alpha,7alpha,12alpha,26-Tetrahydroxy-5beta-cholestane + H2O + 2 Oxidized adrenal ferredoxin (R04807, EC 1.14.15.15). Catalysed by cholestanetriol 26-monooxygenase: 118897921.
7. 3alpha,7alpha,12alpha,26-Tetrahydroxy-5beta-cholestane <=> 3alpha,7alpha,12alpha-Trihydroxy-5beta-cholestan-26-al (R08759, EC 1.14.15.15). Catalysed by cholestanetriol 26-monooxygenase: 118897921.
8. 3alpha,7alpha,12alpha-Trihydroxy-5beta-cholestan-26-al <=> 3alpha,7alpha,12alpha-Trihydroxy-5beta-cholestanoate. 3alpha,7alpha,12alpha-Trihydroxy-5beta-cholestan-26-al + Oxygen + 2 H+ + 2 Reduced adrenal ferredoxin <=> 3alpha,7alpha,12alpha-Trihydroxy-5beta-cholestanoate + H2O + 2 Oxidized adrenal ferredoxin (R08761, EC 1.14.15.15). Catalysed by cholestanetriol 26-monooxygenase: 118897921.
9. 3alpha,7alpha,12alpha-Trihydroxy-5beta-cholestanoate <=> (25R)-3alpha,7alpha,12alpha-Trihydroxy-5beta-cholestan-26-oyl-CoA. 3alpha,7alpha,12alpha-Trihydroxy-5beta-cholestanoate + ATP + CoA <=> (25R)-3alpha,7alpha,12alpha-Trihydroxy-5beta-cholestan-26-oyl-CoA + AMP + Diphosphate (R08733, EC 6.2.1.7). Catalysed by solute carrier family 27 (fatty acid transporter), member 5: SLC27A5.
10. (25R)-3alpha,7alpha,12alpha-Trihydroxy-5beta-cholestan-26-oyl-CoA <=> (25S)-3alpha,7alpha,12alpha-Trihydroxy-5beta-cholestan-26-oyl-CoA (R08734, EC 5.1.99.4). Catalysed by alpha-methylacyl-CoA racemase: AMACR (118892331).
11. (25S)-3alpha,7alpha,12alpha-Trihydroxy-5beta-cholestan-26-oyl-CoA <=> (24E)-3alpha,7alpha,12alpha-Trihydroxy-5beta-cholest-24-enoyl-CoA. Reaction R08735 (ACOX2), as in step 1 of reaction sequence 22.
12. (24E)-3alpha,7alpha,12alpha-Trihydroxy-5beta-cholest-24-enoyl-CoA <=> (24R,25R)-3alpha,7alpha,12alpha,24-Tetrahydroxy-5beta-cholestanoyl-CoA. Reaction R04813 (HSD17B4), as in step 2 of reaction sequence 22.
13. (24R,25R)-3alpha,7alpha,12alpha,24-Tetrahydroxy-5beta-cholestanoyl-CoA <=> 3alpha,7alpha,12alpha-Trihydroxy-5beta-24-oxocholestanoyl-CoA. Reaction R04812 (HSD17B4), as in step 3 of reaction sequence 22.
14. 3alpha,7alpha,12alpha-Trihydroxy-5beta-24-oxocholestanoyl-CoA <=> Choloyl-CoA. Reaction R03719 (SCP2), as in step 4 of reaction sequence 22.
15. Choloyl-CoA <=> Cholic acid. Choloyl-CoA + H2O <=> Cholic acid + CoA (R07296, EC 3.1.2.27). Catalysed by bile acid-CoA:amino acid N-acyltransferase: 118896620, BAAT; acyl-CoA thioesterase 8: ACOT8 (118881754).
16. From the product of step 2: 7alpha-Hydroxycholest-4-en-3-one <=> 7alpha-Hydroxy-5beta-cholestan-3-one. 7alpha-Hydroxy-5beta-cholestan-3-one + NADP+ <=> 7alpha-Hydroxycholest-4-en-3-one + NADPH + H+ (R04817, EC 1.3.1.3). Catalysed by 3-oxo-5-beta-steroid 4-dehydrogenase: AKR1D1.
17. 7alpha-Hydroxy-5beta-cholestan-3-one <=> 3alpha,7alpha-Dihydroxy-5beta-cholestane. Reaction R04818 or R04819. No gene is listed for this step.
18. 3alpha,7alpha-Dihydroxy-5beta-cholestane <=> 3alpha,7alpha,26-Trihydroxy-5beta-cholestane. 3alpha,7alpha-Dihydroxy-5beta-cholestane + Oxygen + 2 H+ + 2 Reduced adrenal ferredoxin <=> 3alpha,7alpha,26-Trihydroxy-5beta-cholestane + H2O + 2 Oxidized adrenal ferredoxin (R04806, EC 1.14.15.15). Catalysed by cholestanetriol 26-monooxygenase: 118897921.
19. 3alpha,7alpha,26-Trihydroxy-5beta-cholestane <=> 3alpha,7alpha-Dihydroxy-5beta-cholestan-26-al (R08758, EC 1.14.15.15). Catalysed by cholestanetriol 26-monooxygenase: 118897921.
20. 3alpha,7alpha-Dihydroxy-5beta-cholestan-26-al <=> 3alpha,7alpha-Dihydroxy-5beta-cholestanate. 3alpha,7alpha-Dihydroxy-5beta-cholestan-26-al + Oxygen + 2 H+ + 2 Reduced adrenal ferredoxin <=> 3alpha,7alpha-Dihydroxy-5beta-cholestanate + H2O + 2 Oxidized adrenal ferredoxin (R08760, EC 1.14.15.15). Catalysed by cholestanetriol 26-monooxygenase: 118897921.
21. 3alpha,7alpha-Dihydroxy-5beta-cholestanate <=> (25R)-3alpha,7alpha-Dihydroxy-5beta-cholestanoyl-CoA. 3alpha,7alpha-Dihydroxy-5beta-cholestanate + ATP + CoA <=> (25R)-3alpha,7alpha-Dihydroxy-5beta-cholestanoyl-CoA + AMP + Diphosphate (R08738, EC 6.2.1.7). Catalysed by solute carrier family 27 (fatty acid transporter), member 5: SLC27A5.
22. (25R)-3alpha,7alpha-Dihydroxy-5beta-cholestanoyl-CoA <=> (25S)-3alpha,7alpha-Dihydroxy-5beta-cholestanoyl-CoA (R08739, EC 5.1.99.4). Catalysed by alpha-methylacyl-CoA racemase: AMACR.
23. (25S)-3alpha,7alpha-Dihydroxy-5beta-cholestanoyl-CoA <=> (24E)-3alpha,7alpha-Dihydroxy-5beta-cholest-24-enoyl-CoA. Reaction R08740 (ACOX2), as in step 5 of reaction sequence 22.
24. (24E)-3alpha,7alpha-Dihydroxy-5beta-cholest-24-enoyl-CoA <=> (24R,25R)-3alpha,7alpha,24-Trihydroxy-5beta-cholestanoyl-CoA. Reaction R04809 (HSD17B4), as in step 6 of reaction sequence 22.
25. (24R,25R)-3alpha,7alpha,24-Trihydroxy-5beta-cholestanoyl-CoA <=> 3alpha,7alpha-Dihydroxy-5beta-24-oxocholestanoyl-CoA. Reaction R04810 (HSD17B4), as in step 7 of reaction sequence 22.
26. 3alpha,7alpha-Dihydroxy-5beta-24-oxocholestanoyl-CoA <=> Chenodeoxycholoyl-CoA. Reaction R04811 (SCP2), as in step 8 of reaction sequence 22.
27. Chenodeoxycholoyl-CoA <=> Chenodeoxycholate. Chenodeoxycholate + CoA <=> Chenodeoxycholoyl-CoA + H2O (R03974, EC 3.1.2.27). Catalysed by bile acid-CoA:amino acid N-acyltransferase: 118896620, BAAT; acyl-CoA thioesterase 8: ACOT8.

Reaction sequence 98 (genes listed for only part of it):
1. D-Ribulose 1,5-bisphosphate <=> 2-Phosphoglycolate + 3-Phospho-D-glycerate. Reaction R03140. No gene is listed for this step.
2. 2-Phosphoglycolate <=> Glycolate. 2-Phosphoglycolate + H2O <=> Glycolate + Orthophosphate (R01334, EC 3.1.3.18). Catalysed by phosphoglycolate phosphatase: PGP (118882009).
3. Glycolate + Oxygen <=> Glyoxylate + Hydrogen peroxide (R00475, EC 1.1.3.15). Catalysed by (S)-2-hydroxy-acid oxidase: HAO1 (118880715), HAO2 (118899391).
4. Hydrogen peroxide => Oxygen. 2 Hydrogen peroxide <=> Oxygen + 2 H2O (R00009, EC 1.11.1.6). Catalysed by catalase: CAT (118899997).
5. From the product of step 3: Glyoxylate + L-Glutamate <=> 2-Oxoglutarate + Glycine. Glycine + 2-Oxoglutarate <=> Glyoxylate + L-Glutamate (R00372, EC 2.6.1.44). Catalysed by alanine-glyoxylate transaminase / (R)-3-amino-2-methylpropionate-pyruvate transaminase: AGXT2 (118893637); alanine-glyoxylate transaminase / serine-glyoxylate transaminase / serine-pyruvate transaminase: AGXT (118898116).
Alternative to step 5: Glyoxylate <=> Glycine. L-Alanine + Glyoxylate <=> Pyruvate + Glycine (R00369, EC 2.6.1.44). Catalysed by alanine-glyoxylate transaminase / (R)-3-amino-2-methylpropionate-pyruvate transaminase: AGXT2; alanine-glyoxylate transaminase / serine-glyoxylate transaminase / serine-pyruvate transaminase: AGXT.
6. Glycine <=> L-Serine. Reaction R00945 (SHMT1, SHMT2), as in step 1 of reaction sequence 42.
7. L-Serine + Glyoxylate <=> Hydroxypyruvate + Glycine (R00588, EC 2.6.1.45). Catalysed by alanine-glyoxylate transaminase / serine-glyoxylate transaminase / serine-pyruvate transaminase: AGXT.
8. Hydroxypyruvate <=> D-Glycerate. D-Glycerate + NAD+ <=> Hydroxypyruvate + NADH + H+ (R01388, EC 1.1.1.81). Catalysed by glyoxylate/hydroxypyruvate reductase: GRHPR (118896801). Alternatively: D-Glycerate + NADP+ <=> Hydroxypyruvate + NADPH + H+ (R01392, EC 1.1.1.79, 1.1.1.81). Catalysed by glyoxylate/hydroxypyruvate reductase: GRHPR.
9. D-Glycerate <=> 3-Phospho-D-glycerate. Reaction R01514. No gene is listed for this step.
10. From the product of step 7: Glycine <=> Ammonia. Reaction R01221 (GLDC, 118898130, DLD, AMT, 118883331, GCSH, 118887075, 118888495, 118893345, 118893621, 118894893, 118896135, 118901030, 118902442), as in step 4 of reaction sequence 58.

Reaction sequence 99 (genes listed for only part of it):
1. GTP <=> Formamidopyrimidine nucleoside triphosphate. Reaction R00428 (GCH1), as in step 1 of reaction sequence 34.
2. Formamidopyrimidine nucleoside triphosphate <=> 2,5-Diaminopyrimidine nucleoside triphosphate. Reaction R05046 (GCH1), as in step 2 of reaction sequence 34.
3. 2,5-Diaminopyrimidine nucleoside triphosphate <=> 2,5-Diamino-6-(5'-triphosphoryl-3',4'-trihydroxy-2'-oxopentyl)-amino-4-oxopyrimidine. Reaction R05048 (GCH1), as in step 3 of reaction sequence 34.
4. 2,5-Diamino-6-(5'-triphosphoryl-3',4'-trihydroxy-2'-oxopentyl)-amino-4-oxopyrimidine <=> 7,8-Dihydroneopterin 3'-triphosphate. Reaction R04639 (GCH1), as in step 4 of reaction sequence 34.
5. 7,8-Dihydroneopterin 3'-triphosphate <=> Dihydroneopterin phosphate. Reaction R04638. No gene is listed for this step.
6. Dihydroneopterin phosphate <=> 7,8-Dihydroneopterin. Reaction R04621. No gene is listed for this step.
Alternative to steps 5-6: 7,8-Dihydroneopterin 3'-triphosphate <=> 7,8-Dihydroneopterin. 7,8-Dihydroneopterin 3'-triphosphate + 3 H2O <=> 7,8-Dihydroneopterin + 3 Orthophosphate (R04620, EC 3.1.3.1). Catalysed by alkaline phosphatase: ALPL (118885842), ALPI (118898151).
7. 7,8-Dihydroneopterin <=> 6-(Hydroxymethyl)-7,8-dihydropterin. Reaction R03504. No gene is listed for this step.
8. 6-(Hydroxymethyl)-7,8-dihydropterin <=> 6-Hydroxymethyl-7,8-dihydropterin diphosphate. Reaction R03503. No gene is listed for this step.
9. From the product of step 7: 6-(Hydroxymethyl)-7,8-dihydropterin <=> Dihydropteroate. Reaction R03066. No gene is listed for this step.
10. From the product of step 8: 6-Hydroxymethyl-7,8-dihydropterin diphosphate <=> Dihydropteroate. Reaction R03067. No gene is listed for this step.
11. Dihydropteroate <=> Dihydrofolate. ATP + Dihydropteroate + L-Glutamate <=> ADP + Orthophosphate + Dihydrofolate (R02237, EC 6.3.2.17). Catalysed by folylpolyglutamate synthase: FPGS (118896827).
12. Dihydrofolate <=> Tetrahydrofolate. Tetrahydrofolate + NAD+ <=> Dihydrofolate + NADH + H+ (R00936, EC 1.5.1.3). Catalysed by dihydrofolate reductase: DHFR (118892459), 118895638, 118898974, 118900683. Alternatively: Tetrahydrofolate + NADP+ <=> Dihydrofolate + NADPH + H+ (R00939, EC 1.5.1.3). Catalysed by dihydrofolate reductase: DHFR, 118895638, 118898974, 118900683.

Reaction sequence 100 (genes listed for only part of it):
1. 1-Phosphatidyl-D-myo-inositol <=> (GlcNAc)1 (Ino-P)1. UDP-N-acetyl-D-glucosamine + 1-Phosphatidyl-D-myo-inositol <=> UDP + G00143 (R05916, EC 2.4.1.198). Catalysed by phosphatidylinositol N-acetylglucosaminyltransferase subunit A: PIGA (118888818); phosphatidylinositol N-acetylglucosaminyltransferase subunit H: PIGH (118890319); phosphatidylinositol N-acetylglucosaminyltransferase subunit C: PIGC (118886960), 118897795; phosphatidylinositol N-acetylglucosaminyltransferase subunit Q: PIGQ (118880751); phosphatidylinositol N-acetylglucosaminyltransferase subunit P: PIGP (118894720); dolichol phosphate-mannose biosynthesis regulatory protein: 118884871, DPM2 (118897534); phosphatidylinositol N-acetylglucosaminyltransferase subunit Y: 118889730, 118901343.
2. (GlcNAc)1 (Ino-P)1 <=> (GlcN)1 (Ino-P)1. G00143 + H2O <=> G00144 + Acetate (R05917, EC 3.5.1.89). Catalysed by N-acetylglucosaminylphosphatidylinositol deacetylase: PIGL (118886155).
3. (GlcN)1 (Ino-P)1 <=> (GlcN)1 (Ino(acyl)-P)1. Reaction R05918. No gene is listed for this step.

The pathway described above: Metabolic pathways - Balaenoptera musculus (blue whale)
KEGG pathway bmus01100
